One subsystem of 2702.149 (emmamglass/bacterialvaginosis_interactions), a genome-scale metabolic model of Gardnerella vaginalis: 13 reactions and 17 genes.
The model file names no subsystems; reactions are grouped by the subsystem or pathway that their identifiers have in BiGG, VMH, KEGG or MetaCyc, so a group may be only a fragment of its pathway.
Gene identifiers with a prefix, such as gvh:HMPREF9231_1311, appear to be sequence matches in KEGG and can belong to other species.

- Glucose-1-phosphate + Amylose <-> Starch + Phosphate in the cytosol. 1,4-alpha-D-Glucan:orthophosphate alpha-D-glucosyltransferase (EC 2.4.1.1), encoded by gvh:HMPREF9231_1311 or gvh:HMPREF9231_0024 or gvg:HMPREF0421_21288 or gvg:HMPREF0421_21227 or gvg:HMPREF0421_20237.
- H2O + Sucrose <-> FRUCTOSE + ALPHA-D-GLUCOSE in the cytosol. R06088 (EC 3.2.1.20, 3.2.1.26, 3.2.1.48), encoded by gwc:GWCH70_0704 or bfr:BF1397 or ane:AN27039_2097.
- Maltose + H2O <-> 2 ALPHA-D-GLUCOSE in the cytosol. maltose glucohydrolase (EC 3.2.1.20), encoded by gwc:GWCH70_0704 or bfr:BF1397 or ane:AN27039_2097.
- Brachiose + H2O <-> beta-D-Glucose + ALPHA-D-GLUCOSE in the cytosol. Isomaltose 6-alpha-D-glucanohydrolase (EC 3.2.1.10), encoded by gvh:HMPREF9231_0082.
- CELB + H2O <-> 2 beta-D-Glucose in the cytosol. Cellobiose Glucohydrolase (EC 3.2.1.21), encoded by noa:BKM31_32915 or now:GBF35_11770.
- beta-D-Glucose 1-phosphate + ALPHA-D-GLUCOSE -> Phosphate + Maltose in the cytosol. Maltose:phosphate 1-beta-D-glucosyltransferase (EC 2.4.1.8), encoded by cale:FDN13_04460.
- Maltose <-> TRHL in the cytosol. Maltose alpha-D-glucosylmutase (EC 5.4.99.16), encoded by gvh:HMPREF9231_1307.
- ATP + FRUCTOSE <-> ADP + H+ + 6-O-phosphonato-beta-D-fructofuranose in the cytosol. Hexokinase (EC 2.7.1.1, 2.7.1.4), encoded by gvh:HMPREF9231_0350.
- beta-D-Glucose 1-phosphate <-> beta-D-Glucose 6-phosphate in the cytosol. beta-D-Glucose 1-phosphate 1,6-phosphomutase (EC 5.4.2.6), encoded by aarg:Aargi30884_05980 or mbu:Mbur_1556 or gvg:HMPREF0421_21248.
- D-Glucoside + H2O <-> ROH + D-Glucose in the cytosol. D-Glucoside glucohydrolase (EC 3.2.1.21), encoded by noa:BKM31_32915 or now:GBF35_11770.
- Cellohexaose + H2O <-> Cellopentaose + D-Glucose in the cytosol. 1,4-beta-D-Glucan glucohydrolase (EC 3.2.1.74), no gene assigned.
- Cellopentaose + H2O <-> D-Glucose + Cellotetraose in the cytosol. 1,4-beta-D-Glucan glucohydrolase (EC 3.2.1.74), no gene assigned.
- Celloheptaose + H2O <-> Cellohexaose + D-Glucose in the cytosol. 1,4-beta-D-Glucan glucohydrolase (EC 3.2.1.74), no gene assigned.

Subsystem: Starch and sucrose metabolism